One subsystem of (Ecoli_split_inter)-(basic)-(all)-(3.0) (bgoli/cbmpy-dev), a genome-scale metabolic model of an organism or community that the file does not name: 13 reactions.
The model file names no subsystems; reactions are grouped by the subsystem or pathway that their identifiers have in BiGG, VMH, KEGG or MetaCyc, so a group may be only a fragment of its pathway.

1. _2-Oxogluterate dehydrogenase, EC 1.2.1.52, 1.2.4.2, 1.8.1.4
   2-Oxoglutarate + Nicotinamide adenine dinucleotide + Coenzyme A → CO2 + Succinyl-CoA + Nicotinamide adenine dinucleotide - reduced  (cytosol)

2. succinyl-CoA synthetase (ADP-forming), EC 6.2.1.5
   Succinate + ATP + Coenzyme A ⇌ Phosphate + Succinyl-CoA + ADP  (cytosol)

3. malate dehydrogenase, EC 1.1.1.299, 1.1.1.37
   L-Malate + Nicotinamide adenine dinucleotide ⇌ Oxaloacetate + H+ + Nicotinamide adenine dinucleotide - reduced  (cytosol)

4. citrate synthase, EC 2.3.3.1, 2.3.3.16, 2.3.3.3
   Acetyl-CoA + H2O + Oxaloacetate → Citrate + H+ + Coenzyme A  (cytosol)

5. aconitase, EC 4.2.1.3
   Citrate ⇌ Isocitrate  (cytosol)

6. isocitrate dehydrogenase (NADP), EC 1.1.1.42
   Isocitrate + Nicotinamide adenine dinucleotide phosphate ⇌ CO2 + Nicotinamide adenine dinucleotide phosphate - reduced + 2-Oxoglutarate  (cytosol)

7. Citrate lyase, EC 4.1.3.6
   Citrate → Acetate + Oxaloacetate  (cytosol)

8. fumarase, EC 4.2.1.2
   H2O + Fumarate ⇌ L-Malate  (cytosol)

9. Malate dehydrogenase (ubiquinone 8 as acceptor)
   L-Malate + Ubiquinone-8 → Ubiquinol-8 + Oxaloacetate  (cytosol)

10. Malate dehydrogenase (menaquinone 8 as acceptor)
   L-Malate + Menaquinone 8 → Menaquinol 8 + Oxaloacetate  (cytosol)

11. fumarate reductase
   Menaquinol 8 + Fumarate → Menaquinone 8 + Succinate  (cytosol)

12. succinate dehydrogenase
   Flavin adenine dinucleotide oxidized + Succinate → Flavin adenine dinucleotide reduced + Fumarate  (cytosol)

13. fumarate reductase, EC 1.3.99.1
   Fumarate + 2-Demethylmenaquinol 8 → Succinate + 2-Demethylmenaquinone 8  (cytosol)

Subsystem: Citric Acid Cycle